AGORA2 Bacillus cereus VD146: Isoquinoline alkaloid biosynthesis
Organism: Bacillus cereus VD146
4 reactions and 4 genes.

- 1,2-Dehydroreticulinium + NADPH ⇌ NADP+ + (R)-Reticuline in the cytosol. (R)-reticuline:NADP+ oxidoreductase, encoded by IK1_RS12300.
- S-Adenosyl-L-methionine + Phospholipid olefinic fatty acid ⇌ S-Adenosyl-L-homocysteine + H+ + Phospholipid methylene fatty acid in the cytosol. S-Adenosyl-L-methionine:unsaturated-phospholipid methyltransferase, encoded by IK1_RS07670.
- Avermectin B2a aglycone + S-Adenosyl-L-methionine ⇌ S-Adenosyl-L-homocysteine + Avermectin A2a aglycone + H+ in the cytosol. S-Adenosyl-L-methionine: Avermectin B2a aglycone methyltransferase, encoded by WP_002186420.1 or IK1_RS06185.
- S-Adenosyl-L-methionine + Epinorgalanthamine ⇌ S-Adenosyl-L-homocysteine + Galanthamine + H+ in the cytosol. S-adenosyl-L-homocysteine:Norgalanthamine N-methyltransferase, encoded by WP_002186420.1 or IK1_RS06185.

Genes: IK1_RS12300, IK1_RS07670, WP_002186420.1, IK1_RS06185